Methanothermobacter_A_sp_ (MetabioinfomicsLab/Sanguineti_2025_code): seed.pwy139
Organism: an organism or community that the file does not name
3 reactions and 1 gene.

reaction | equation | compartment | EC | gene rule | PMID
rxn00671_c0: 2-Methyl-3-oxopropanoate:NAD+ oxidoreductase (CoA-propanoylating) | NAD + CoA + 3-Oxo-2-methylpropanoate -> CO2 + NADH + Propionyl-CoA | cytosol | 1.2.1.27 | mca_mca_bin_63425_contig_75396_1886_3250 | -
rxn02424_c0: 3-Oxopropanoate:NAD+ oxidoreductase (decarboxylating, CoA-acetylating) | H2O + NAD + CoA + 3-Oxo-2-methylpropanoate -> H+ + NADH + H2CO3 + Propionyl-CoA | cytosol | 1.2.1.27 | mca_mca_bin_63425_contig_75396_1886_3250 | -
rxn15094_c0: (S)-Methylmalonate semialdehyde:NAD+ oxidoreductase (CoA-propanoylating) | NAD + CoA + (2S)-2-methyl-3-oxopropanoate -> CO2 + NADH + Propionyl-CoA | cytosol | 1.2.1.27 | mca_mca_bin_63425_contig_75396_1886_3250 | -